A KEGG organism pathway
Organism: Lysobacter enzymogenes C3 (Prokaryotes > Bacteria > other Gammaproteobacteria > Lysobacter)
The steps and any description are KEGG's general ones. This genome's genes are matched to them by orthology.

Genes
* nprV (GLE_2741): neutral protease [K08604; EC 3.4.24.25]
* nprV (GLE_2743): neutral protease [K08604; EC 3.4.24.25]

This pathway is Vibrio cholerae infection - Lysobacter enzymogenes C3.
KEGG pathway lez05110
Class: Human Diseases > Infectious disease: bacterial
